1673717.0 (lanl/friendlyNets): Pyruvate metabolism
Organism: Anaeromassilibacillus senegalensis
8 reactions and 10 genes.
The model file names no subsystems; reactions are grouped by the subsystem or pathway that their identifiers have in BiGG, VMH, KEGG or MetaCyc, so a group may be only a fragment of its pathway.

reaction | equation | compartment | EC | gene rule | PMID
oxaloacetate carboxy-lyase (pyruvate-forming) | Oxaloacetate + H+ -> CO2 + Pyruvate | cytosol | 1.1.1.38, 1.1.1.40, 4.1.1.112 | WP_050697885.1 or WP_242846265.1 | -
(S)-Lactate:ferricytochrome-c 2-oxidoreductase | 2 Cytochrome c3+ + L-Lactate <-> 2 Cytochrome c2+ + Pyruvate + 2 H+ | cytosol | 1.1.2.3 | WP_050698821.1 or WP_050698822.1 | -
ATP:pyruvate,phosphate phosphotransferase | ATP + Phosphate + Pyruvate -> PPi + AMP + Phosphoenolpyruvate + 2 H+ | cytosol | 2.7.9.1 | WP_050696672.1 | -
Acetyl phosphate phosphohydrolase | H2O + Acetylphosphate -> Phosphate + Acetate + H+ | cytosol | 3.6.1.7 | WP_050697334.1 | -
(S)-Malate:NADP+ oxidoreductase(oxaloacetate-decarboxylating) | NADP + L-Malate -> NADPH + CO2 + Pyruvate | cytosol | 1.1.1.40 | WP_050699110.1 | -
(R)-S-Lactoylglutathione hydrolase | (R)-S-Lactoylglutathione + H2O -> D-Lactate + GSH + H+ | cytosol | 3.1.2.6 | WP_050696745.1 | -
(R)-S-Lactoylglutathione methylglyoxal-lyase (isomerizing) | (R)-S-Lactoylglutathione <-> GSH + 2-Oxopropanal | cytosol | 4.4.1.5 | WP_050699335.1 | -
Acetyl-CoA:formate C-acetyltransferase | Acetyl-CoA + Formate -> CoA + Pyruvate | cytosol | 2.3.1.54 | WP_050697932.1 | -